One subsystem of Sco (Streptomyces_coelicolor-GEM), a genome-scale metabolic model of Streptomyces coelicolor A3(2): 20 reactions and 26 genes.

- L-Alanine + ATP + tRNA(Ala) => AMP + Diphosphate + L-Alanyl-tRNA(Ala) in the cytoplasm. Alanyl-tRNA synthetase (EC 6.1.1.7), encoded by SCO1501.
- ATP + L-Arginine + tRNA(Arg) => AMP + Diphosphate + L-Arginyl-tRNA(Arg) in the cytoplasm. Arginyl-tRNA synthetase (EC 6.1.1.19), encoded by SCO3304 or SCO5352.
- L-Asparagine + ATP + tRNA(Asn) => AMP + Diphosphate + L-Asparaginyl-tRNA(Asn) in the cytoplasm. Asparaginyl-tRNA synthetase (EC 6.1.1.22), no gene assigned.
- L-Aspartate + ATP + tRNA(Asp) => AMP + Diphosphate + L-Aspartyl-tRNA(Asp) in the cytoplasm. Aspartyl-tRNA synthetase (EC 6.1.1.12), encoded by SCO3795.
- ATP + L-Cysteine + tRNA(Cys) => AMP + Diphosphate + L-Cysteinyl-tRNA(Cys) in the cytoplasm. Cysteinyl-tRNA synthetase (EC 6.1.1.16), encoded by SCO4235.
- ATP + L-Glutamine + tRNA(Gln) => AMP + Diphosphate + L-Glutaminyl-tRNA(Gln) in the cytoplasm. Glutaminyl-tRNA synthetase (EC 6.1.1.18), encoded by SCO5547.
- ATP + Glycine + tRNA(Gly) => AMP + Diphosphate + Glycyl-tRNA(Gly) in the cytoplasm. Glycyl-tRNA synthetase (EC 6.1.1.14), encoded by SCO2504.
- ATP + L-Histidine + tRNA(His) => AMP + Diphosphate + L-Histidyl-tRNA(His) in the cytoplasm. Histidyl-tRNA synthetase (EC 6.1.1.21), encoded by SCO1508.
- ATP + L-Isoleucine + tRNA(Ile) => AMP + Diphosphate + L-Isoleucyl-tRNA(Ile) in the cytoplasm. Isoleucyl-tRNA synthetase (EC 6.1.1.5), encoded by SCO2076.
- ATP + L-Leucine + tRNA(Leu) => AMP + Diphosphate + L-Leucyl-tRNA(Leu) in the cytoplasm. Leucyl-tRNA synthetase (EC 6.1.1.4), encoded by SCO2571.
- ATP + L-Lysine + tRNA(Lys) => AMP + Diphosphate + L-Lysine-tRNA (Lys) in the cytoplasm. Lysyl-tRNA synthetase (EC 6.1.1.6), encoded by SCO3303 or SCO3397 or SCO6384.
- ATP + L-Methionine + tRNA(Met) => AMP + Diphosphate + L-Methionyl-tRNA (Met) in the cytoplasm. Methionyl-tRNA synthetase (EC 6.1.1.10), encoded by SCO3792 or SCO6436.
- 10-Formyltetrahydrofolate + L-Methionyl-tRNA (Met) => H+ + 5,6,7,8-Tetrahydrofolate + N-Formylmethionyl-tRNA in the cytoplasm. Methionyl-tRNA formyltransferase (EC 2.1.2.9), encoded by SCO1473.
- ATP + L-Phenylalanine + tRNA(Phe) => AMP + Diphosphate + L-Phenylalanyl-tRNA(Phe) in the cytoplasm. Phenylalanyl-tRNA synthetase (EC 6.1.1.20), encoded by SCO1594 and SCO1595.
- ATP + L-Proline + tRNA(Pro) => AMP + Diphosphate + L-Prolyl-tRNA(Pro) in the cytoplasm. Prolyl-tRNA synthetase (EC 6.1.1.15), encoded by SCO5699.
- ATP + L-Serine + tRNA(Ser) => AMP + Diphosphate + L-Seryl-tRNA(Ser) in the cytoplasm. Seryl-tRNA synthetase (EC 6.1.1.11), encoded by SCO3961.
- ATP + L-Threonine + tRNA(Thr) => AMP + Diphosphate + L-Threonyl-tRNA(Thr) in the cytoplasm. Threonyl-tRNA synthetase (EC 6.1.1.3), encoded by SCO1531 or SCO3778.
- ATP + L-Tryptophan + tRNA(Trp) => AMP + Diphosphate + L-Tryptophanyl-tRNA(Trp) in the cytoplasm. Tryptophanyl-tRNA synthetase (EC 6.1.1.2), encoded by SCO3334 or SCO4839.
- ATP + L-Tyrosine + tRNA(Tyr) => AMP + Diphosphate + L-Tyrosyl-tRNA(Tyr) in the cytoplasm. tyrosyl-tRNA synthetase (EC 6.1.1.1), encoded by SCO1818.
- ATP + L-Valine + tRNA(Val) => AMP + Diphosphate + L-Valyl-tRNA(Val) in the cytoplasm. Valyl-tRNA synthetase (EC 6.1.1.9), encoded by SCO2615.

Subsystem: tRNA Charging